Cardiolipin Biosynthesis CL(16:1(9Z)/18:1(11Z)/18:1(9Z)/18:2(9Z,12Z)) (SMP0077857, PW078873)

Organism: Bos taurus
Category: Metabolic

Summary
Cardiolipin (CL) is an important component of the inner mitochondrial membrane where it constitutes about 20% of the total lipid composition. It is essential for the optimal function of numerous enzymes that are involved in mitochondrial energy metabolism. (Wikipedia) Cardiolipin biosynthesis occurs mainly in the mitochondria, but there also exists an alternative synthesis route for CDP-diacylglycerol that takes place in the endoplasmic reticulum. This second route may supplement this pathway. All membrane-localized enzymes are coloured dark green in the image. First, dihydroxyacetone phosphate (or glycerone phosphate) from glycolysis is used by the cytosolic enzyme glycerol-3-phosphate dehydrogenase [NAD(+)] to synthesize sn-glycerol 3-phosphate. Second, the mitochondrial outer membrane enzyme glycerol-3-phosphate acyltransferase esterifies an acyl-group to the sn-1 position of sn-glycerol 3-phosphate to form 1-acyl-sn-glycerol 3-phosphate (lysophosphatidic acid or LPA). Third, the enzyme 1-acyl-sn-glycerol-3-phosphate acyltransferase converts LPA into phosphatidic acid (PA or 1,2-diacyl-sn-glycerol 3-phosphate) by esterifying an acyl-group to the sn-2 position of the glycerol backbone. PA is then transferred to the inner mitochondrial membrane to continue cardiolipin synthesis. Fourth, magnesium-dependent phosphatidate cytidylyltransferase catalyzes the conversion of PA into CDP-diacylglycerol. Fifth, CDP-diacylglycerol--glycerol-3-phosphate 3-phosphatidyltransferase synthesizes phosphatidylglycerophosphate (PGP). Sixth, phosphatidylglycerophosphatase and protein-tyrosine phosphatase dephosphorylates PGP to form phosphatidylglycerol (PG). Last, cardiolipin synthase catalyzes the synthesis of cardiolipin by transferring a phosphatidyl group from a second CDP-diacylglycerol to PG. It requires a divalent metal cation cofactor.

Steps
1. NADH + Dihydroxyacetone phosphate + Hydrogen Ion => NAD + Glycerol 3-phosphate; enzyme: Glycerol-3-phosphate dehydrogenase [NAD(+)], cytoplasmic (GPD1)
2. Palmitoleyl-CoA + Glycerol 3-phosphate => Coenzyme A + LPA(16:1(9Z)/0:0); enzyme: Dihydroxyacetone phosphate acyltransferase (GNPAT)
3. LPA(16:1(9Z)/0:0) + cis-Vaccenoyl-CoA => Coenzyme A + PA(16:1(9Z)/18:1(11Z)); enzyme: 1-acyl-sn-glycerol-3-phosphate acyltransferase delta (AGPAT4)
4. Transport: PA(16:1(9Z)/18:1(11Z)) [Mitochondrial Outer Membrane] => PA(16:1(9Z)/18:1(11Z)) [Mitochondrial Inner Membrane]
5. PA(16:1(9Z)/18:1(11Z)) + Cytidine triphosphate => CDP-DG(16:1(9Z)/18:1(11Z)) + Pyrophosphate; enzyme: Phosphatidate cytidylyltransferase 2 (CDS2); EC 2.7.7.41
6. CDP-DG(16:1(9Z)/18:1(11Z)) + Glycerol 3-phosphate => Cytidine monophosphate + PGP(16:1(9Z)/18:1(11Z)); enzyme: CDP-diacylglycerol--glycerol-3-phosphate 3-phosphatidyltransferase, mitochondrial (PGS1); EC 2.7.8.5
7. Water + PGP(16:1(9Z)/18:1(11Z)) => PG(16:1(9Z)/18:1(11Z)) + Phosphate; enzyme: Protein tyrosine phosphatase, mitochondrial 1 (PTPMT1)
8. CDP-DG(18:1(9Z)/18:2(9Z,12Z)) + PG(16:1(9Z)/18:1(11Z)) => Cytidine monophosphate + CL(16:1(9Z)/18:1(11Z)/18:1(9Z)/18:2(9Z,12Z)); enzyme: CRLS1 protein (CRLS1)

Linked pathways
Glycolysis via Dihydroxyacetone phosphate

Proteins
Glycerol-3-phosphate dehydrogenase [NAD(+)], cytoplasmic (GPD1, Q5EA88); Phosphatidate cytidylyltransferase 2 (CDS2, A0JNC1); Dihydroxyacetone phosphate acyltransferase (GNPAT, A4IF87); CDP-diacylglycerol--glycerol-3-phosphate 3-phosphatidyltransferase, mitochondrial (PGS1, Q2KJ28); CRLS1 protein (CRLS1, A5PJS7); Protein tyrosine phosphatase, mitochondrial 1 (PTPMT1, Q2NKZ7); 1-acyl-sn-glycerol-3-phosphate acyltransferase delta (AGPAT4, Q5E9R2)

Metabolites
CDP-DG(16:1(9Z)/18:1(11Z)); CDP-DG(18:1(9Z)/18:2(9Z,12Z)); CL(16:1(9Z)/18:1(11Z)/18:1(9Z)/18:2(9Z,12Z)); Coenzyme A; Cytidine monophosphate; Cytidine triphosphate; Dihydroxyacetone phosphate; Glycerol 3-phosphate; Hydrogen Ion; LPA(16:1(9Z)/0:0); NAD; NADH; PA(16:1(9Z)/18:1(11Z)); PG(16:1(9Z)/18:1(11Z)); PGP(16:1(9Z)/18:1(11Z)); Palmitoleyl-CoA; Phosphate; Pyrophosphate; Water; cis-Vaccenoyl-CoA